# Phospholipid Biosynthesis CL(15:1(9Z)/24:1(11Z)/15:1(9Z)/24:1(11Z)) (PW755185)

Organism: Escherichia coli
Category: Metabolic

## Description
Phospholipids are membrane components in E. coli. The major phospholipids of E. coli are phosphatidylethanolamine, phosphatidylglycerol and cardiolipin. All phospholipids contain sn-glycerol-3-phosphate esterified with fatty acids at the sn-1 and sn-2 positions. The reaction starts from a glycerone phosphate (dihydroxyacetone phosphate) produced in glycolysis. The glycerone phosphate is transformed to a sn-glycerol 3-phosphate (glycerol 3 phosphate) by NADPH driven glycerol-3-phosphate dehydrogenase. Sn-glycerol 3-phosphate is transformed to a 1-acyl-sn-glycerol 3-phosphate(1-oleyl-2-lyso-phosphatidate , 1-palmitoylglycerol 3-phosphate , 1-stearoyl-sn-glycerol 3-phosphate). This can be achieve by a sn-glycerol-3-phosphate 1-0-acyltransferase that interacts either with a long-chain acyl-CoA or with an acyl-[acp]. The 1-acyl-sn-glycerol 3-phosphate is transformed into a 1,2-diacyl-sn-glycerol 3-phosphate through a 1-acylglycerol-3-phosphate O-acyltransferase. This compound is then converted into a CPD-diacylglycerol through a CTP (phosphatidate cytididyltransferase. CPD-diacylglycerol can be transformed either to a L-1-phosphatidylserine or a L-1-phosphatidylglycerol-phosphate through a phosphatidylserine synthase or a phosphatidylglycerophosphate synthase respectively. The L-1-phosphatidylserine transforms into L-1-phosphatidylethanolamine through a phosphatidylserine decarboxylase, o the other hand L-1-phosphatidylglycerol-phosphate gets transformed into a L-1-phosphatidyl-glycerol through a phosphatidylglycerophosphatase. These 2 products combines produce a cardiolipin and a ethanolamine. The L-1 phosphatidyl-glycerol can also interact with cardiolipin synthase resulting in a glycerol and a cardiolipin.

## Reactions among these elements
1. Dihydroxyacetone phosphate + Hydrogen Ion + NADPH => NADP + Glycerol 3-phosphate; enzyme: glycerol-3-phosphate dehydrogenase (aerobic) (gpsA)

## Proteins
Glycerol-3-phosphate dehydrogenase [NAD(P)+] (gpsA, P0A6S7); Glycerol-3-phosphate acyltransferase (plsB, P0A7A7); 1-acyl-sn-glycerol-3-phosphate acyltransferase (plsC, P26647); Phosphatidate cytidylyltransferase (cdsA, P0ABG1); CDP-diacylglycerol--serine O-phosphatidyltransferase (pssA, P23830); Phosphatidylserine decarboxylase proenzyme (psd, P0A8K1); CDP-diacylglycerol--glycerol-3-phosphate 3-phosphatidyltransferase (pgsA, P0ABF8); Phosphatidylglycerophosphatase B (pgpB, P0A924); Phosphatidylglycerophosphatase A (pgpA, P18200); Cardiolipin synthase C (clsC, P75919)

## Metabolites
CDP-DG(15:1(9Z)/24:1(11Z)); Cytidine monophosphate; Cytidine triphosphate; DG(15:1(9Z)/24:1(11Z)/0:0); Dihydroxyacetone phosphate; Ethanolamine; Glycerol 3-phosphate; L-Serine; LysoPA(15:1(9Z)/0:0); NADP; NADPH; PG(15:1(9Z)/24:1(11Z)); PGP(15:1(9Z)/24:1(11Z))

## References
PMID 26443744